Cardiolipin Biosynthesis CL(i-13:0/a-15:0/16:0/i-24:0) (SMP0363543)

Organism: Homo sapiens
Category: Metabolite Pathway / Metabolic

Summary
Cardiolipin (CL) is an important component of the inner mitochondrial membrane where it constitutes about 20% of the total lipid composition. It is essential for the optimal function of numerous enzymes that are involved in mitochondrial energy metabolism (Wikipedia). Cardiolipin biosynthesis occurs mainly in the mitochondria, but there also exists an alternative synthesis route for CDP-diacylglycerol that takes place in the endoplasmic reticulum. This second route may supplement this pathway. All membrane-localized enzymes are coloured dark green in the image. First, dihydroxyacetone phosphate (or glycerone phosphate) from glycolysis is used by the cytosolic enzyme glycerol-3-phosphate dehydrogenase [NAD(+)] to synthesize sn-glycerol 3-phosphate. Second, the mitochondrial outer membrane enzyme glycerol-3-phosphate acyltransferase esterifies an acyl-group to the sn-1 position of sn-glycerol 3-phosphate to form 1-acyl-sn-glycerol 3-phosphate (lysophosphatidic acid or LPA). Third, the enzyme 1-acyl-sn-glycerol-3-phosphate acyltransferase converts LPA into phosphatidic acid (PA or 1,2-diacyl-sn-glycerol 3-phosphate) by esterifying an acyl-group to the sn-2 position of the glycerol backbone. PA is then transferred to the inner mitochondrial membrane to continue cardiolipin synthesis. Fourth, magnesium-dependent phosphatidate cytidylyltransferase catalyzes the conversion of PA into CDP-diacylglycerol. Fifth, CDP-diacylglycerol--glycerol-3-phosphate 3-phosphatidyltransferase synthesizes phosphatidylglycerophosphate (PGP). Sixth, phosphatidylglycerophosphatase and protein-tyrosine phosphatase dephosphorylates PGP to form phosphatidylglycerol (PG). Last, cardiolipin synthase catalyzes the synthesis of cardiolipin by transferring a phosphatidyl group from a second CDP-diacylglycerol to PG. It requires a divalent metal cation cofactor.

Reactions among these elements
1. Dihydroxyacetone phosphate + NADH => Glycerol 3-phosphate + NAD; catalysed by Glycerol-3-phosphate dehydrogenase [NAD(+)], cytoplasmic (GPD1)
2. Isotridecanoyl-CoA + Glycerol 3-phosphate => Coenzyme A + LysoPA(i-13:0/0:0); catalysed by Glycerol-3-phosphate acyltransferase (GPAM)
3. LysoPA(i-13:0/0:0) + Anteisopentadecanoyl-CoA => PA(i-13:0/a-15:0) + Coenzyme A; catalysed by 1-Acyl-sn-glycerol-3-phosphate acyltransferase epsilon (AGPAT5)
4. Cytidine triphosphate + PA(i-13:0/a-15:0) => Pyrophosphate + CDP-DG(i-13:0/a-15:0); catalysed by Phosphatidate cytidylyltransferase 2 (CDS2)
5. CDP-DG(i-13:0/a-15:0) + Glycerol 3-phosphate => PGP(i-13:0/a-15:0) + Cytidine monophosphate; catalysed by CDP-diacylglycerol--glycerol-3-phosphate 3-phosphatidyltransferase, mitochondrial (PGS1)

Proteins
Glycerol-3-phosphate dehydrogenase [NAD(+)], cytoplasmic (GPD1, P21695); 1-Acyl-sn-glycerol-3-phosphate acyltransferase epsilon (AGPAT5, Q9NUQ2); Phosphatidate cytidylyltransferase 2 (CDS2, O95674); CDP-diacylglycerol--glycerol-3-phosphate 3-phosphatidyltransferase, mitochondrial (PGS1, Q32NB8); Phosphatidylglycerophosphatase and protein-tyrosine phosphatase 1 (PTPMT1, Q8WUK0); Cardiolipin synthase (CRLS1, Q9UJA2); Glycerol-3-phosphate acyltransferase

Genes in the diagram
GPAM

Metabolites
Anteisopentadecanoyl-CoA; CDP-DG(i-13:0/a-15:0); Coenzyme A; Cytidine monophosphate; Cytidine triphosphate; Dihydroxyacetone phosphate; Glycerol 3-phosphate; Hydrogen Ion; Isotridecanoyl-CoA; LysoPA(i-13:0/0:0); NAD; NADH; PA(i-13:0/a-15:0); PG(16:0/16:0); PGP(i-13:0/a-15:0); Phosphate; Pyrophosphate; Water

References
PMID 16678169, PMID 21173190, PMID 22409430, PMID 18238778, PMID 16460752, PMID 24549054, PMID 7772607, PMID 14702039, PMID 17974005